One subsystem of Path2Models BMID000000140577, a genome-scale metabolic model of Muricauda ruestringensis (strain DSM 13258 / LMG 19739 / B1): 8 reactions and 10 genes.
The model assigns no subsystems; reactions are grouped by the KEGG pathway of their KEGG reaction, so a group may be only a fragment of its pathway. Arrows are two-way because the pipeline did not curate directions.

reaction | equation | compartment | EC | gene rule | PMID
ATP:(R)-glycerate 3-phosphotransferase | H(+) + 3-phospho-D-glycerate + ADP <=> D-glycerate + ATP | intracellular | 2.7.1.31 | Murru_1628 or MetaCyc_GI6V_1647_MONOMER | -
D-Glyceraldehyde:NAD+ oxidoreductase | H2O + D-glyceraldehyde + NAD(+) <=> 2 H(+) + NADH(2-) + D-glycerate | intracellular | 1.2.1.3 | Murru_1167 or Murru_3186 | -
acyl-CoA:1-acyl-sn-glycerol-3-phosphate 2-O-acyltransferase | a 1,2-diacylglycerol-3-phosphate + CoA <=> 1-acyl-sn-glycerol 3-phosphate + acyl-CoA | intracellular | 2.3.1.51 | Murru_1435 or Murru_1506 | -
acyl-CoA:sn-glycerol-3-phosphate 1-O-acyltransferase | CoA + 1-acyl-sn-glycerol 3-phosphate <=> acyl-CoA + sn-glycerol 3-phosphate(2-) | intracellular | 2.3.1.15 | - | -
ATP:glycerol 3-phosphotransferase | H(+) + sn-glycerol 3-phosphate(2-) + ADP <=> ATP + alditol | intracellular | 2.7.1.30 | Murru_0946 or MetaCyc_GI6V_960_MONOMER | -
sn-glycerol-3-phosphate phosphohydrolase | H2O + sn-glycerol 3-phosphate(2-) <=> alditol + phosphate | intracellular | 3.1.3.21 | Murru_0946 | -
ATP:1,2-diacylglycerol 3-phosphotransferase | H(+) + a 1,2-diacylglycerol-3-phosphate + ADP <=> ATP + 1,2-diacyl-sn-glycerol | intracellular | 2.7.1.107 | Murru_3278 or MetaCyc_GI6V_3324_MONOMER | -
1,2-diacyl-sn-glycerol 3-phosphate phosphohydrolase | 1,2-diacyl-sn-glycerol + phosphate <=> a 1,2-diacylglycerol-3-phosphate + H2O | intracellular | 3.1.3.4, 3.1.3.81 | Murru_3278 | -

Genes: Murru_1628, MetaCyc_GI6V_1647_MONOMER, Murru_1435, Murru_1506, Murru_0946, MetaCyc_GI6V_960_MONOMER, Murru_1167, Murru_3186, Murru_3278, MetaCyc_GI6V_3324_MONOMER

Subsystem: Glycerolipid metabolism